KBase model GCF_000179395.2: Transport, Inner Membrane
Organism: Corynebacterium variabile DSM 44702
32 reactions and 24 genes.
The model file names no subsystems; reactions are grouped by the subsystem or pathway that their identifiers have in BiGG, VMH, KEGG or MetaCyc, so a group may be only a fragment of its pathway.

1. Cob(1)alamin transport via ABC system (rxn10147_c0), EC 3.6.3.33
   H2O [cytosol] + ATP [cytosol] + Cbl [extracellular space] => ADP [cytosol] + Phosphate [cytosol] + H+ [cytosol] + Cbl [cytosol]
   Genes: CVAR_RS12685

2. D-glucosamine transport via PEP:Pyr PTS (rxn05569_c0)
   Phosphoenolpyruvate [cytosol] + GLUM [extracellular space] <=> Pyruvate [cytosol] + D-Glucosamine phosphate [cytosol]
   Genes: CVAR_RS08450

3. D-fructose transport via PEP:Pyr PTS (rxn05560_c0)
   Phosphoenolpyruvate [cytosol] + D-Fructose [extracellular space] <=> Pyruvate [cytosol] + D-fructose-1-phosphate [cytosol]
   Genes: CVAR_RS08450 and CVAR_RS11060

4. mannitol transport via PEP:Pyr PTS (rxn05617_c0)
   Phosphoenolpyruvate [cytosol] + D-Mannitol [extracellular space] <=> Pyruvate [cytosol] + D-mannitol-1-phosphate [cytosol]
   Genes: CVAR_RS08450

5. maltose transport via PEP:Pyr PTS (rxn05607_c0)
   Phosphoenolpyruvate [cytosol] + Maltose [extracellular space] <=> Pyruvate [cytosol] + maltose-6-phosphate [cytosol]
   Genes: CVAR_RS08450

6. sucrose transport via PEP:Pyr PTS (rxn05655_c0)
   Phosphoenolpyruvate [cytosol] + Sucrose [extracellular space] <=> Pyruvate [cytosol] + 6-Phosphosucrose [cytosol]
   Genes: CVAR_RS08450

7. Galactitol transport via PEP:Pyr PTS (rxn05567_c0)
   Phosphoenolpyruvate [cytosol] + Dulcose [extracellular space] <=> Pyruvate [cytosol] + Galactitol 1-phosphate [cytosol]
   Genes: CVAR_RS08450

8. N-Acetyl-D-glucosamine transport via PEP:Pyr PTS (rxn05485_c0)
   Phosphoenolpyruvate [cytosol] + N-Acetyl-D-glucosamine [extracellular space] <=> Pyruvate [cytosol] + N-Acetyl-D-glucosamine 6-phosphate [cytosol]
   Genes: CVAR_RS08450

9. arbutin transport via PEP:Pyr PTS (rxn05501_c0)
   Phosphoenolpyruvate [cytosol] + Ursin [extracellular space] <=> Pyruvate [cytosol] + Arbutin-6P [cytosol]
   Genes: CVAR_RS08450 and CVAR_RS06565

10. D-sorbitol transport via PEP:Pyr PTS (rxn10184_c0)
   Phosphoenolpyruvate [cytosol] + Sorbitol [extracellular space] <=> Pyruvate [cytosol] + Sorbitol 6-phosphate [cytosol]
   Genes: CVAR_RS08450

11. D-mannose transport via PEP:Pyr PTS (rxn05610_c0)
   Phosphoenolpyruvate [cytosol] + D-Mannose [extracellular space] <=> Pyruvate [cytosol] + D-mannose-6-phosphate [cytosol]
   Genes: CVAR_RS08450

12. D-glucose transport via PEP:Pyr PTS (rxn05226_c0)
   D-Glucose [extracellular space] + Phosphoenolpyruvate [cytosol] <=> Pyruvate [cytosol] + D-glucose-6-phosphate [cytosol]
   Genes: CVAR_RS08450

13. trehalose transport via PEP:Pyr PTS (rxn02005_c0)
   Phosphoenolpyruvate [cytosol] + TRHL [extracellular space] <=> Pyruvate [cytosol] + Trehalose 6-phosphate [cytosol]
   Genes: CVAR_RS08450

14. Na+/glutamate symport (rxn05298_c0)
   L-Glutamate [extracellular space] + Na+ [extracellular space] <=> L-Glutamate [cytosol] + Na+ [cytosol]
   Genes: CVAR_RS00815

15. arginine/ornithine antiporter (rxn10131_c0)
   L-Arginine [extracellular space] + Ornithine [cytosol] <=> L-Arginine [cytosol] + Ornithine [extracellular space]
   Genes: CVAR_RS01855

16. nonpolar-amino-acid-transporting ATPase (rxn05219_c0), EC 3.6.3.22
   H2O [cytosol] + ATP [cytosol] + L-Methionine [extracellular space] => ADP [cytosol] + Phosphate [cytosol] + L-Methionine [cytosol] + H+ [cytosol]
   Genes: CVAR_RS05310 and CVAR_RS11865 and CVAR_RS11855

17. ethanesulfonate transport via ABC system (rxn05552_c0)
   H2O [cytosol] + ATP [cytosol] + ethanesulfonate [extracellular space] => ADP [cytosol] + Phosphate [cytosol] + H+ [cytosol] + ethanesulfonate [cytosol]
   Genes: CVAR_RS08760 and CVAR_RS13980

18. ATP phosphohydrolase (taurine-importing) (rxn05172_c0), EC 3.6.3.36, 3.A.1.17.-
   H2O [cytosol] + ATP [cytosol] + Taurine [extracellular space] => ADP [cytosol] + Phosphate [cytosol] + H+ [cytosol] + Taurine [cytosol]
   Genes: (CVAR_RS08760 and CVAR_RS13980) or CVAR_RS08755 or CVAR_RS00050

19. spermidine transport via ABC system (rxn05175_c0), EC 3.6.3.31
   H2O [cytosol] + ATP [cytosol] + Spermidine [extracellular space] => ADP [cytosol] + Phosphate [cytosol] + H+ [cytosol] + Spermidine [cytosol]
   Genes: CVAR_RS13905 and CVAR_RS13895 and CVAR_RS13900 and CVAR_RS13910

20. D-methionine transport via ABC system (rxn05183_c0), EC 7.4.2.j
   H2O [cytosol] + ATP [cytosol] + D-Methionine [extracellular space] => ADP [cytosol] + Phosphate [cytosol] + H+ [cytosol] + D-Methionine [cytosol]
   Genes: CVAR_RS05310 and CVAR_RS11865 and CVAR_RS11855

21. putrescine transport via ABC system (rxn05163_c0), EC 3.6.3.31
   H2O [cytosol] + ATP [cytosol] + Putrescine [extracellular space] => ADP [cytosol] + Phosphate [cytosol] + H+ [cytosol] + Putrescine [cytosol]
   Genes: CVAR_RS13905 and CVAR_RS13895 and CVAR_RS13900 and CVAR_RS13910

22. ATP phosphohydrolase (disaccharide-importing) (rxn05608_c0), EC 3.6.3.18
   H2O [cytosol] + ATP [cytosol] + Amylotriose [extracellular space] => ADP [cytosol] + Phosphate [cytosol] + H+ [cytosol] + Amylotriose [cytosol]
   Genes: CVAR_RS11460 and CVAR_RS11465 and CVAR_RS11470 and CVAR_RS11455

23. Maltose-ABC transport (rxn05170_c0), EC 3.6.3.18, 3.6.3.19, 3.A.1.1.-
   H2O [cytosol] + ATP [cytosol] + Maltose [extracellular space] => ADP [cytosol] + Phosphate [cytosol] + H+ [cytosol] + Maltose [cytosol]
   Genes: CVAR_RS11455 or (CVAR_RS11470 and CVAR_RS11465 and CVAR_RS11460)

24. Isethionate transport via ABC system (rxn05594_c0)
   H2O [cytosol] + ATP [cytosol] + Isethionate [extracellular space] => ADP [cytosol] + Phosphate [cytosol] + H+ [cytosol] + Isethionate [cytosol]
   Genes: CVAR_RS08760 and CVAR_RS13980

25. butanesulfonate transport via ABC system (rxn05512_c0)
   H2O [cytosol] + ATP [cytosol] + butanesulfonate [extracellular space] => ADP [cytosol] + Phosphate [cytosol] + H+ [cytosol] + butanesulfonate [cytosol]
   Genes: CVAR_RS08760 and CVAR_RS13980

26. Glycine betaine transport via ABC system (rxn05181_c0), EC 3.A.1.12.-
   H2O [cytosol] + ATP [cytosol] + BET [extracellular space] => ADP [cytosol] + Phosphate [cytosol] + H+ [cytosol] + BET [cytosol]
   Genes: CVAR_RS01570

27. formate transport in via proton symport (rxn05559_c0)
   Formate [extracellular space] + H+ [extracellular space] <=> Formate [cytosol] + H+ [cytosol]
   Genes: CVAR_RS12255

28. nonpolar-amino-acid-transporting ATPase (rxn05165_c0), EC 3.6.3.22
   H2O [cytosol] + ATP [cytosol] + L-Proline [extracellular space] => ADP [cytosol] + Phosphate [cytosol] + H+ [cytosol] + L-Proline [cytosol]
   Genes: CVAR_RS01570

29. manganese transport in via proton symport (rxn05618_c0), EC 2.A.55.-.-
   Mn2+ [extracellular space] + H+ [extracellular space] => Mn2+ [cytosol] + H+ [cytosol]
   Genes: CVAR_RS12750

30. sulfoacetate transport via ABC system (rxn05656_c0)
   H2O [cytosol] + ATP [cytosol] + Sulfoacetate [extracellular space] => ADP [cytosol] + Phosphate [cytosol] + H+ [cytosol] + Sulfoacetate [cytosol]
   Genes: CVAR_RS08760 and CVAR_RS13980

31. maltohexaose transport via ABC system (rxn10174_c0)
   H2O [cytosol] + ATP [cytosol] + Maltohexaose [extracellular space] => ADP [cytosol] + Phosphate [cytosol] + H+ [cytosol] + Maltohexaose [cytosol]
   Genes: CVAR_RS11465 or CVAR_RS11470 or CVAR_RS11455 or CVAR_RS11460

32. methanesulfonate transport via ABC system (rxn05621_c0)
   H2O [cytosol] + ATP [cytosol] + methanesulfonate [extracellular space] => ADP [cytosol] + Phosphate [cytosol] + H+ [cytosol] + methanesulfonate [cytosol]
   Genes: CVAR_RS08760 and CVAR_RS13980